Cyanoamino acid metabolism - Listeria monocytogenes SLCC5850 (serotype 1/2a)
KEGG pathway lmoc00460
Organism: Listeria monocytogenes SLCC5850 (serotype 1/2a) (Prokaryotes > Bacteria > Bacilli > Listeria)
Derived from the reference map by orthology, which does not show that the pathway is active here.
Class: Metabolism > Metabolism of other amino acids

## Reactions
L-Asparagine => L-Aspartate. L-Asparagine + H2O <=> L-Aspartate + Ammonia (R00485, EC 3.5.1.1). Catalysed by L-asparaginase: ansA (LMOSLCC5850_2002).
Dhurrin => (S)-4-Hydroxymandelonitrile. Dhurrin + H2O <=> (S)-4-Hydroxymandelonitrile + beta-D-Glucose (R10035, EC 3.2.1.21). Catalysed by beta-glucosidase: bglX-1 (LMOSLCC5850_1790), bglX-2 (LMOSLCC5850_2792); beta-glucosidase: LMOSLCC5850_0374.
Glycine <=> L-Serine. 5,10-Methylenetetrahydrofolate + Glycine + H2O <=> Tetrahydrofolate + L-Serine (R00945, EC 2.1.2.1). Catalysed by glycine hydroxymethyltransferase: glyA (LMOSLCC5850_2543).
Prunasin => Mandelonitrile. Prunasin + H2O <=> Mandelonitrile + D-Glucose (R02558, EC 3.2.1.21). Catalysed by beta-glucosidase: bglX-1, bglX-2; beta-glucosidase: LMOSLCC5850_0374.
Amygdalin => Prunasin. Prunasin + D-Glucose <=> Amygdalin + H2O (R02985, EC 3.2.1.21). Catalysed by beta-glucosidase: bglX-1, bglX-2; beta-glucosidase: LMOSLCC5850_0374.
Lotaustralin => (2R)-2-Hydroxy-2-methylbutanenitrile. Lotaustralin + H2O <=> (2R)-2-Hydroxy-2-methylbutanenitrile + beta-D-Glucose (R10039, EC 3.2.1.21). Catalysed by beta-glucosidase: bglX-1, bglX-2; beta-glucosidase: LMOSLCC5850_0374.
Linamarin => Acetone cyanohydrin. Linamarin + H2O <=> Acetone cyanohydrin + beta-D-Glucose (R10040, EC 3.2.1.21). Catalysed by beta-glucosidase: bglX-1, bglX-2; beta-glucosidase: LMOSLCC5850_0374.
